SRR9275399.asm1 (Gibbons-Lab/2021_microbiome_course_data): Nucleotide Metabolism
Organism: an organism or community that the file does not name
46 reactions and 17 genes.
The model file names no subsystems; reactions are grouped by the subsystem or pathway that their identifiers have in BiGG, VMH, KEGG or MetaCyc, so a group may be only a fragment of its pathway.

1. Adenylate kinase (Inorganic triphosphate) (ADK2), EC 2.7.4.3
   AMP + Inorganic triphosphate ⇌ ADP + Diphosphate  (cytosol)
   Genes: k79_248_72

2. Adenylate kinase (Inorganic triphosphate) (ADK2_1)
   AMP + Inorganic triphosphate ⇌ ADP + Diphosphate  (cytosol)
   Genes: k79_248_72

3. NCAIR synthetase and NCAIR mutase (AIRC4)
   5-amino-1-(5-phospho-D-ribosyl)imidazole + ATP + Bicarbonate → 5-amino-1-(5-phospho-D-ribosyl)imidazole-4-carboxylate + ADP + H+ + Phosphate  (cytosol)
   Genes: k79_266_22

4. Aspartate carbamoyltransferase (ASPCT_2)
   L-Aspartate + Carbamoyl phosphate → N-Carbamoyl-L-aspartate + H+ + Phosphate  (cytosol)
   Genes: k79_147_14

5. ATP pyridoxal 5'-phosphotransferase (ATPX5P)
   ATP + Pyridoxamine → ADP + Pyridoxamine 5'-phosphate + H+  (cytosol)
   Genes: k79_86_43

6. DTTP cytidine 5'-phosphotransferase (CDDTPP)
   Cytidine + DTTP ⇌ CMP + DTDP + H+  (cytosol)
   Genes: k79_226_24

7. CMP deaminase (CMPDAi), EC 3.5.4.12
   CMP + H2O + H+ → Ammonium + UMP  (cytosol)
   Genes: k79_170_8

8. CTP synthase  NH3 (CTPS1), EC 6.3.4.2
   ATP + Ammonium + UTP → ADP + CTP + 2 H+ + Phosphate  (cytosol)
   Genes: k79_147_50

9. Cytidine kinase (ATP) (CYTDK1_1)
   ATP + Cytidine → ADP + CMP + H+  (cytosol)
   Genes: k79_226_24

10. Cytidine kinase (GTP) (CYTDK2_1)
   Cytidine + GTP → CMP + GDP + H+  (cytosol)
   Genes: k79_226_24

11. Cytidylate kinase (dCMP,dGTP) (CYTK11_1)
   Cytidine + DGTP ⇌ CMP + DGDP + H+  (cytosol)
   Genes: k79_226_24

12. DATP cytidine 5'-phosphotransferase (DACTPP)
   Cytidine + DATP → CMP + DADP + H+  (cytosol)
   Genes: k79_226_24

13. DATP uridine 5'-phosphotransferase (DAUPP)
   DATP + Uridine → DADP + UMP + H+  (cytosol)
   Genes: k79_226_24

14. DCTP cytidine 5'-phosphotransferase (DCPP)
   Cytidine + DCTP → CMP + DCDP + H+  (cytosol)
   Genes: k79_226_24

15. DGTP uridine 5'-phosphotransferase (DGUPP)
   DGTP + Uridine → DGDP + UMP + H+  (cytosol)
   Genes: k79_226_24

16. Dihydoorotic acid dehydrogenase NAD (DHORD6)
   (S)-Dihydroorotate + NAD+ → H+ + NADH + Orotate  (cytosol)
   Genes: k79_63_3 and k79_63_4

17. Deoxyribokinase (DRBK_1)
   ATP + Deoxyribose → 2-Deoxy-D-ribose 5-phosphate + ADP + H+  (cytosol)
   Genes: k79_114_18

18. DTTP uridine 5'-phosphotransferase (DTUPP)
   DTTP + Uridine → DTDP + UMP + H+  (cytosol)
   Genes: k79_226_24

19. DUTP cytidine 5'-phosphotransferase (DUCYTP)
   Cytidine + DUTP → CMP + DUDP + H+  (cytosol)
   Genes: k79_226_24

20. DUTP uridine 5'-phosphotransferase (DUUPP)
   DUTP + Uridine → DUDP + UMP + H+  (cytosol)
   Genes: k79_226_24

21. Glutamyl-tRNA synthetase (GLUTRS_3)
   ATP + L-Glutamate + TRNA (Glu) → AMP + L-Glutamyl-tRNA(Glu) + Diphosphate  (cytosol)
   Genes: k79_263_4

22. 5-Methylcytosine aminohydrolase (MCSNAH), EC 3.5.4.1
   5-Methylcytosine + H2O + H+ → Ammonium + Thymine  (cytosol)
   Genes: k79_317_44

23. Nucleoside triphosphate pyrophosphorylase (ditp) (NTPP10_1)
   DITP(4-) + H2O → DIMP C10H12N4O7P + Diphosphate + H+  (cytosol)
   Genes: k79_154_9

24. Nucleoside triphosphate pyrophosphorylase (xtp) (NTPP11_1)
   H2O + XTP → Diphosphate + Xanthosine 5'-phosphate + H+  (cytosol)
   Genes: k79_154_9

25. Nucleoside triphosphate pyrophosphorylase (dgtp) (NTPP1_1)
   DGTP + H2O → DGMP + Diphosphate + H+  (cytosol)
   Genes: k79_154_9

26. Nucleoside triphosphate pyrophosphorylase (gtp) (NTPP2_1)
   GTP + H2O → GMP + Diphosphate + H+  (cytosol)
   Genes: k79_154_9

27. Nucleoside triphosphate pyrophosphorylase (utp) (NTPP8_1)
   H2O + UTP → Diphosphate + UMP + H+  (cytosol)
   Genes: k79_154_9

28. Nucleoside triphosphate pyrophosphorylase (itp) (NTPP9_1)
   H2O + ITP → IMP + Diphosphate + H+  (cytosol)
   Genes: k79_154_9

29. Purine-nucleoside phosphorylase (Adenosine) (PUNP1_1)
   Adenosine + Phosphate ⇌ Adenine + Alpha-D-Ribose 1-phosphate  (cytosol)
   Genes: k79_189_12

30. Purine-nucleoside phosphorylase (Deoxyadenosine) (PUNP2_1)
   Deoxyadenosine + Phosphate ⇌ 2-Deoxy-D-ribose 1-phosphate + Adenine  (cytosol)
   Genes: k79_189_12

31. Deoxyuridine phosphorylase (DURIPP_1)
   Deoxyuridine + Phosphate ⇌ 2-Deoxy-D-ribose 1-phosphate + Uracil  (cytosol)
   Genes: k79_189_12

32. Purine-nucleoside phosphorylase (Deoxyguanosine) (PUNP4_1)
   Deoxyguanosine + Phosphate ⇌ 2-Deoxy-D-ribose 1-phosphate + Guanine  (cytosol)
   Genes: k79_189_12

33. Purine-nucleoside phosphorylase (Deoxyinosine) (PUNP6_1)
   Deoxyinosine + Phosphate ⇌ 2-Deoxy-D-ribose 1-phosphate + Hypoxanthine  (cytosol)
   Genes: k79_189_12

34. Purine-nucleoside phosphorylase (Inosine) (PUNP5_1)
   Inosine + Phosphate ⇌ Hypoxanthine + Alpha-D-Ribose 1-phosphate  (cytosol)
   Genes: k79_189_12

35. Purine-nucleoside phosphorylase (Xanthosine) (PUNP7_1)
   Phosphate + Xanthosine ⇌ Alpha-D-Ribose 1-phosphate + Xanthine  (cytosol)
   Genes: k79_189_12

36. Purine-nucleoside phosphorylase (Guanosine) (PUNP3_1)
   Guanosine + Phosphate → Guanine + Alpha-D-Ribose 1-phosphate  (cytosol)
   Genes: k79_189_12

37. Thymidine kinase (ATP:thymidine) (TMDK1_1)
   ATP + Thymidine → ADP + DTMP + H+  (cytosol)
   Genes: k79_81_21

38. UTP cytidine 5'-phosphotransferase (UCPP)
   Cytidine + UTP → CMP + UDP + H+  (cytosol)
   Genes: k79_226_24

39. DCTP uridine 5'-phosphotransferase (UDCTPP)
   DCTP + Uridine → DCDP + UMP + H+  (cytosol)
   Genes: k79_226_24

40. UTP uridine 5'-phosphotransferase (UDUPP)
   Uridine + UTP → UDP + UMP + H+  (cytosol)
   Genes: k79_226_24

41. Uridine kinase (ATP:Uridine) (URIK1_1)
   ATP + Uridine → ADP + UMP + H+  (cytosol)
   Genes: k79_226_24

42. Uridine kinase (GTP:Uridine) (URIK2_1)
   GTP + Uridine → GDP + UMP + H+  (cytosol)
   Genes: k79_226_24

43. Uridine kinase (ITP:Uridine) (URIK3_1)
   ITP + Uridine → IDP + UMP + H+  (cytosol)
   Genes: k79_226_24

44. ITP cytidine 5'-phosphotransferase (UUPP)
   Cytidine + ITP → CMP + IDP + H+  (cytosol)
   Genes: k79_91_181

45. Deoxyuridine kinase (ATP:Deoxyuridine) (DURIK1_1)
   ATP + Deoxyuridine → ADP + DUMP + H+  (cytosol)
   Genes: k79_81_21

46. 5'-nucleotidase (dUMP) (NTD1_1)
   DUMP + H2O → Deoxyuridine + Phosphate  (cytosol)
   Genes: k79_269_55 or k79_81_21